One subsystem of Bacteroides vulgatus ATCC 8482 (cgj-tang/MAMBO_MCMC_run), a genome-scale metabolic model of Phocaeicola vulgatus ATCC 8482: 3 reactions and 4 genes.
The model file names no subsystems; reactions are grouped by the subsystem or pathway that their identifiers have in BiGG, VMH, KEGG or MetaCyc, so a group may be only a fragment of its pathway.

1. 2-Acetolactate pyruvate-lyase (carboxylating), EC 2.2.1.6
   (S)-2-Acetolactate + Thiamine diphosphate ⇌ Hydroxy ethyl Thiamin diphosphate + pyruvate  (cytosol)
   Genes: 435590.12.peg.2720 and 435590.12.peg.2721

2. 1-pyrroline-5-carboxylate dehydrogenase, EC 1.5.1.12
   L-Glutamate 5-semialdehyde + H2O + NAD+ → L-glutamate(1-) + 2 H+ + NADH  (cytosol)
   Genes: 435590.12.peg.3839

3. ornithine transacetylase, EC 2.3.1.35
   N(2)-acetyl-L-ornithine + L-glutamate(1-) ⇌ N-acetyl-L-glutamate(2-) + Ornithine  (cytosol)
   Genes: 435590.12.peg.1593

Genes: 435590.12.peg.2720, 435590.12.peg.2721, 435590.12.peg.1593, 435590.12.peg.3839

Subsystem: Amino Acid Metabolism